AGORA2 Streptococcus mitis 11 5: CoA synthesis
Organism: Streptococcus mitis 11 5
10 reactions and 9 genes.

reaction | equation | compartment | EC | gene rule | PMID
2DHPL: 2 dehydropantoate formaldehyde lyase 3 methyl 2 oxobutanoate forming | 2-Dehydropantoate ⇌ 3-methyl-2-oxobutanoate + formaldehyde | cytosol | - | D064_RS18565 | -
ACPS1: acyl-carrier protein synthase | apoprotein + CoA → acyl carrier protein + H+ + adenosine 3,5-bismonophosphate(4-) | cytosol | 2.7.8.7 | - | -
DPRr: 2 dehydropantoate 2 reductase | 2-Dehydropantoate + H+ + NADPH ⇌ NADP+ + (R)-Pantoate | cytosol | 1.1.1.169 | D064_RS16725 or ilvC [WP_000290683.1] | -
PNTK: Pantothenate Kinase | ATP + (R)-Pantothenate → D-4-Phosphopantothenate + ADP + H+ | cytosol | 2.7.1.33 | 1239792.3.1847_7.peg | -
PPNCL3: Phosphopantothenate-Cysteine Ligase | D-4-Phosphopantothenate + ATP + L-cysteine → N-((R)-4-Phosphopantothenoyl)-L-cysteine + AMP + H+ + Diphosphate | cytosol | 6.3.2.-, 6.3.2.5 | D064_RS11295 | -
PPCDC: Phosphopantothenoylcysteine Decarboxylase | N-((R)-4-Phosphopantothenoyl)-L-cysteine + H+ → CO2 + Pantetheine 4-phosphate | cytosol | 4.1.1.36 | 1239792.3.16.peg | -
PTPAT: Phosphopantetheine Adenylyltransferase (Ec 2.7.7.3) | ATP + H+ + Pantetheine 4-phosphate → Dephospho-CoA + Diphosphate | cytosol | - | 1239792.3.769_15.peg | -
DPCOAK: Dephospho Coenzyme A Kinase | ATP + Dephospho-CoA → ADP + CoA + H+ | cytosol | 2.7.1.24 | 1239792.3.234_12.peg | -
r0578: ATP:Pantothenate 4-Phosphotransferase | ATP + pantetheine ⇌ ADP + H+ + Pantetheine 4-phosphate | cytosol | 2.7.1.33 | 1239792.3.1847_7.peg | -
r0671: (R)-4-Phosphopantothenate:L-Cysteine Ligase Ec:6.3.2.5 | D-4-Phosphopantothenate + CTP + L-cysteine → N-((R)-4-Phosphopantothenoyl)-L-cysteine + CMP + H+ + Diphosphate | cytosol | 6.3.2.5 | 1239792.3.17.peg | -

Genes: D064_RS18565, 1239792.3.234_12.peg, D064_RS16725, ilvC, 1239792.3.1847_7.peg, 1239792.3.16.peg, D064_RS11295, 1239792.3.769_15.peg, 1239792.3.17.peg